One subsystem of al1_transposed_filled_constrained (YahyaFarooqi/AntiGEM), a genome-scale metabolic model of Bacillus subtilis subsp. subtilis str. 168: 5 reactions and 9 genes.
The model file names no subsystems; reactions are grouped by the subsystem or pathway that their identifiers have in BiGG, VMH, KEGG or MetaCyc, so a group may be only a fragment of its pathway.

1. Acyl-CoA dehydrogenase (hexanoyl-CoA), EC 1.3.1.44
   H+ + Trans-Hex-2-enoyl-CoA + Nicotinamide adenine dinucleotide - reduced ⇌ Hexanoyl-CoA (n-C6:0CoA) + Nicotinamide adenine dinucleotide  (cytosol)
   Genes: acdA [BSU37170] or mmgC [BSU24150]

2. Acyl-CoA dehydrogenase (butanoyl-CoA), EC 1.3.1.44, 1.3.99.2, 1.3.1.9
   Crotonoyl-CoA + H+ + Nicotinamide adenine dinucleotide - reduced ⇌ Butanoyl-CoA + Nicotinamide adenine dinucleotide  (cytosol)
   Genes: fadE [BSU32820] or mmgC [BSU24150] or acdA [BSU37170] or ldeJ [BSU18260] or ydbM [BSU04520]

3. Acyl-CoA dehydrogenase (octanoyl-CoA), EC 1.3.99.3
   Nicotinamide adenine dinucleotide + Octanoyl-CoA (n-C8:0CoA) → H+ + Nicotinamide adenine dinucleotide - reduced + Trans-Oct-2-enoyl-CoA  (cytosol)
   Genes: mmgC [BSU24150] or acdA [BSU37170]

4. Acyl-CoA dehydrogenase (tetradecanoyl-CoA), EC 1.3.99.3
   Nicotinamide adenine dinucleotide + Tetradecanoyl-CoA (n-C14:0CoA) → H+ + Nicotinamide adenine dinucleotide - reduced + Trans-Tetradec-2-enoyl-CoA  (cytosol)
   Genes: acdA [BSU37170] or mmgC [BSU24150]

5. Fatty acid  CoA ligase  octadecanoate, EC 6.2.1.3
   AMP + Diphosphate + Stearyl CoA n C180CoA → ATP + Coenzyme A + Octadecanoate (n-C18:0)  (cytosol)
   Genes: lcfB [BSU10270] or yhfT [BSU10360] or ldeI [BSU18250] or lcfA [BSU28560]

Subsystem: Fatty Acid Degradation